One subsystem of 1852391.0 (lanl/friendlyNets), a genome-scale metabolic model of Clostridiales bacterium Marseille-P2986: 11 reactions and 16 genes.
The model file names no subsystems; reactions are grouped by the subsystem or pathway that their identifiers have in BiGG, VMH, KEGG or MetaCyc, so a group may be only a fragment of its pathway.

- Oxaloacetate + ATP -> CO2 + Phosphoenolpyruvate + ADP in the cytosol. ATP:oxaloacetate carboxy-lyase (transphosphorylating;phosphoenolpyruvate-forming) (EC 4.1.1.49), encoded by MCX7951188.1.
- 2-Phospho-D-glycerate <-> H2O + Phosphoenolpyruvate in the cytosol. 2-phospho-D-glycerate hydro-lyase (phosphoenolpyruvate-forming) (EC 4.2.1.11), encoded by MCX7951948.1.
- Salicin-6P + H2O -> beta-D-Glucose 6-phosphate + Saligenin in the cytosol. Salicin 6-phosphate glucohydrolase (EC 3.2.1.86), encoded by MCX7950452.1 or MCX7950401.1.
- beta-D-Glucose 6-phosphate <-> D-fructose-6-phosphate in the cytosol. beta-D-Glucose 6-phosphate ketol-isomerase (EC 5.3.1.9), encoded by MCX7950460.1.
- Glyceraldehyde3-phosphate + NAD + Phosphate <-> 1,3-Bisphospho-D-glycerate + NADH + H+ in the cytosol. D-Glyceraldehyde-3-phosphate:NAD+ oxidoreductase(phosphorylating) (EC 1.2.1.12, 1.2.1.59), encoded by MCX7951602.1.
- NAD + L-Lactate <-> NADH + Pyruvate + H+ in the cytosol. (S)-Lactate:NAD+ oxidoreductase (EC 1.1.1.27), encoded by MCX7951975.1.
- ATP + Pyruvate -> ADP + Phosphoenolpyruvate + H+ in the cytosol. ATP:pyruvate 2-O-phosphotransferase (EC 2.7.1.40), encoded by MCX7950940.1.
- TPP + Pyruvate + H+ -> 2-Hydroxyethyl-ThPP + CO2 in the cytosol. pyruvate:thiamin diphosphate acetaldehydetransferase (decarboxylating) (EC 1.2.4.1, 2.2.1.6, 4.1.1.1), encoded by MCX7951674.1.
- CoA + Pyruvate + 2 Oxidizedferredoxin -> CO2 + Acetyl-CoA + H+ + 2 Reducedferredoxin in the cytosol. pyruvate:ferredoxin 2-oxidoreductase (CoA-acetylating) (EC 1.2.7.-, 1.2.7.1), encoded by MCX7951379.1 or MCX7951378.1 or MCX7951377.1.
- Arbutin-6P + H2O -> Quinol + beta-D-Glucose 6-phosphate in the cytosol. Arbutin 6-phosphate glucohydrolase (EC 3.2.1.86), encoded by MCX7950452.1 or MCX7950401.1.
- Ethanol + NAD <-> NADH + H+ + Acetaldehyde in the cytosol. Ethanol:NAD+ oxidoreductase (EC 1.1.1.1, 1.1.1.71), encoded by MCX7950386.1 or MCX7951490.1 or MCX7950513.1 or MCX7950406.1.

Subsystem: Glycolysis / Gluconeogenesis